Folate biosynthesis in Azospirillum thiophilum
Subsystem of KBase model GCF_001305595.1, a genome-scale metabolic model of Azospirillum thiophilum. It holds 13 reactions and 23 genes.
The model file names no subsystems; reactions are grouped by the subsystem or pathway that their identifiers have in BiGG, VMH, KEGG or MetaCyc, so a group may be only a fragment of its pathway.

- L-Glutamine + Chorismate <=> L-Glutamate + ADC in the cytosol. chorismate:L-glutamine aminotransferase (EC 2.6.1.85), encoded by AL072_RS11645 or (AL072_RS13090 and AL072_RS11645) or AL072_RS14685. KEGG R01716.
- ATP + L-Glutamate + Dihydropteroate => ADP + Phosphate + H+ + Dihydrofolate in the cytosol. 7,8-dihydropteroate:L-glutamate ligase (ADP-forming) (EC 6.3.2.12, 6.3.2.17), encoded by AL072_RS04075. KEGG R02237.
- ATP + L-Glutamate + Tetrahydrofolate => ADP + Phosphate + H+ + THF-L-glutamate in the cytosol. Tetrahydrofolate:L-glutamate gamma-ligase (ADP-forming) (EC 6.3.2.17), encoded by AL072_RS04075. KEGG R00942.
- ADC => Pyruvate + H+ + ABEE in the cytosol. 4-amino-4-deoxychorismate pyruvate-lyase (EC 4.1.3.38), encoded by AL072_RS14690. KEGG R05553.
- ABEE + 2-Amino-4-hydroxy-6-hydroxymethyl-7-8-dihydropteridinediphosphate => PPi + H+ + Dihydropteroate in the cytosol. 2-amino-4-hydroxy-6-hydroxymethyl-7,8-dihydropteridine-diphosphate:4-aminobenzoate 2-amino-4-hydroxydihydropteridine-6-methenyltransferase (EC 2.5.1.15), encoded by AL072_RS27085 and AL072_RS28610. KEGG R03067.
- ABEE + 6-hydroxymethyl dihydropterin <=> H2O + Dihydropteroate in the cytosol. 2-amino-4-hydroxy-6-hydroxymethyl-7,8-dihydropteridine:4-aminobenzoate 2-amino-4-hydroxydihydropteridine-6-methenyltransferase (EC 2.5.1.15), encoded by AL072_RS27085 and AL072_RS28610. KEGG R03066.
- H2O + GTP => Formamidopyrimidine nucleoside triphosphate in the cytosol. GTP 8,9-hydrolase (EC 3.5.4.16), encoded by AL072_RS04815. KEGG R00428.
- H2O + Formamidopyrimidine nucleoside triphosphate <=> Formate + H+ + 2,5-Diaminopyrimidine nucleoside triphosphate in the cytosol. formamidopyrimidine nucleoside triphosphate amidohydrolase (EC 3.5.4.16), encoded by AL072_RS04815. KEGG R05046.
- 2,5-Diaminopyrimidine nucleoside triphosphate <=> 2,5-Diamino-6-(5'-triphosphoryl-3',4'-trihydroxy-2'-oxopentyl)- amino-4-oxopyrimidine in the cytosol. 2,5-Diaminopyrimidine nucleoside triphosphate mutase (EC 3.5.4.16), encoded by AL072_RS04815. KEGG R05048.
- 2,5-Diamino-6-(5'-triphosphoryl-3',4'-trihydroxy-2'-oxopentyl)- amino-4-oxopyrimidine => H2O + 7,8-Dihydroneopterin 3'-triphosphate in the cytosol. 2-Amino-4-hydroxy-6-(erythro-1,2,3-trihydroxypropyl) dihydropteridine triphosphate hydrolase (EC 3.5.4.16), encoded by AL072_RS04815. KEGG R04639.
- 3 H2O + 7,8-Dihydroneopterin 3'-triphosphate => 3 Phosphate + 3 H+ + Dihydroneopterin in the cytosol. 2-Amino-4-hydroxy-6-(erythro-1,2,3-trihydroxypropyl) dihydropteridine triphosphate phosphohydrolase (alkaline optimum) (EC 3.1.3.1), encoded by AL072_RS32240 and AL072_RS31910 and AL072_RS09510 and AL072_RS27560 and AL072_RS13340 and AL072_RS32305 and AL072_RS00145 and AL072_RS18595 and AL072_RS12080 and AL072_RS31615 and AL072_RS32225 and AL072_RS27540 and AL072_RS31430. KEGG R04620.
- Dihydroneopterin <=> Glycolaldehyde + 6-hydroxymethyl dihydropterin in the cytosol. 2-amino-4-hydroxy-6-(D-erythro-1,2,3-trihydroxypropyl)-7,8-dihydropteridine glycolaldehyde-lyase (EC 4.1.2.25), encoded by AL072_RS25075. KEGG R03504.
- ATP + 6-hydroxymethyl dihydropterin <=> AMP + H+ + 2-Amino-4-hydroxy-6-hydroxymethyl-7-8-dihydropteridinediphosphate in the cytosol. ATP:2-amino-4-hydroxy-6-hydroxymethyl-7,8-dihydropteridine 6'-pyrophosphotransferase (EC 2.7.6.3), encoded by AL072_RS22470. KEGG R03503.